One subsystem of etl2_transposed_filled_constrained (YahyaFarooqi/AntiGEM), a genome-scale metabolic model of Bacillus subtilis subsp. subtilis str. 168: 9 reactions and 11 genes.
The model file names no subsystems; reactions are grouped by the subsystem or pathway that their identifiers have in BiGG, VMH, KEGG or MetaCyc, so a group may be only a fragment of its pathway.

1. Aspartate kinase, EC 2.7.2.4
   L-Aspartate + ATP <=> 4-Phospho-L-aspartate + ADP  (cytosol)
   Genes: dapG or lysCA or thrD

2. Aspartate-semialdehyde dehydrogenase, EC 1.2.1.11
   L-Aspartate 4-semialdehyde + Nicotinamide adenine dinucleotide phosphate + Phosphate <=> 4-Phospho-L-aspartate + H+ + Nicotinamide adenine dinucleotide phosphate - reduced  (cytosol)
   Genes: asd

3. Diaminopimelate epimerase, EC 5.1.1.7
   LL-2,6-Diaminoheptanedioate <=> Meso-2,6-Diaminoheptanedioate  (cytosol)
   Genes: dapF

4. Diaminopimelate decarboxylase, EC 4.1.1.20
   Meso-2,6-Diaminoheptanedioate + H+ => CO2 + L-Lysine  (cytosol)
   Genes: lysA

5. Homoserine dehydrogenase (NADPH), EC 1.1.1.3
   L-Homoserine + Nicotinamide adenine dinucleotide phosphate <=> L-Aspartate 4-semialdehyde + H+ + Nicotinamide adenine dinucleotide phosphate - reduced  (cytosol)
   Genes: hom

6. Dihydrodipicolinate synthase
   L-Aspartate 4-semialdehyde + Pyruvate => 2,3-Dihydrodipicolinate + 2 H2O + H+  (cytosol)
   Genes: dapA

7. Dihydrodipicolinate reductase (NADPH), EC 1.3.1.26
   2,3-Dihydrodipicolinate + H+ + Nicotinamide adenine dinucleotide phosphate - reduced => Nicotinamide adenine dinucleotide phosphate + 2,3,4,5-Tetrahydrodipicolinate  (cytosol)
   Genes: dapB

8. Homoserine kinase, EC 2.7.1.39
   ATP + L-Homoserine => ADP + H+ + O-Phospho-L-homoserine  (cytosol)
   Genes: thrB

9. Threonine synthase, EC 4.2.3.1
   H2O + O-Phospho-L-homoserine => Phosphate + L-Threonine  (cytosol)
   Genes: thrC

Genes: asd, dapG, lysCA, thrD, lysA, dapF, dapB, dapA, hom, thrB, thrC

Subsystem: Threonine and Lysine Metabolism